A KEGG organism pathway
Organism: Aquimarina sp. AD1 (Prokaryotes > Bacteria > Bacteroidota > Aquimarina)
The steps and any description are KEGG's general ones. This genome's genes are matched to them by orthology.

Reaction sequence 1
(1) GTP => (8S)-3',8-Cyclo-7,8-dihydroguanosine 5'-triphosphate. GTP + S-Adenosyl-L-methionine + Reduced acceptor <=> (8S)-3',8-Cyclo-7,8-dihydroguanosine 5'-triphosphate + 5'-Deoxyadenosine + L-Methionine + Acceptor (R09394, EC 4.1.99.22). Catalysed by GTP 3',8-cyclase: moaA (D1815_09075).
(2) (8S)-3',8-Cyclo-7,8-dihydroguanosine 5'-triphosphate => Precursor Z. (8S)-3',8-Cyclo-7,8-dihydroguanosine 5'-triphosphate + H2O <=> Precursor Z + Diphosphate (R11372, EC 4.6.1.17). Catalysed by cyclic pyranopterin monophosphate synthase: D1815_09070.
(3) Precursor Z => Molybdopterin. Precursor Z + 2 Thiocarboxy-[sulfur-carrier protein] <=> Molybdopterin + 2 Sulfur-carrier protein (R09395, EC 2.8.1.12). Catalysed by molybdopterin synthase catalytic subunit: D1815_09065.
(4) Molybdopterin => Adenylated molybdopterin. ATP + Molybdopterin <=> Diphosphate + Adenylated molybdopterin (R09726, EC 2.7.7.75). Catalysed by molybdopterin adenylyltransferase: D1815_21275.
(5) Adenylated molybdopterin => Molybdoenzyme molybdenum cofactor. Adenylated molybdopterin + Molybdate <=> Molybdoenzyme molybdenum cofactor + AMP + H2O (R09735, EC 2.10.1.1). Catalysed by molybdopterin molybdotransferase: D1815_09045.

Reaction sequence 2 (genes listed for only part of it)
(1) GTP => Formamidopyrimidine nucleoside triphosphate. GTP + H2O <=> Formamidopyrimidine nucleoside triphosphate (R00428, EC 3.5.4.16). Catalysed by GTP cyclohydrolase IA: folE (D1815_01710), folE (D1815_03910), folE (D1815_07810), folE (D1815_11280).
(2) Formamidopyrimidine nucleoside triphosphate => 2,5-Diaminopyrimidine nucleoside triphosphate. Formamidopyrimidine nucleoside triphosphate + H2O <=> 2,5-Diaminopyrimidine nucleoside triphosphate + Formate (R05046, EC 3.5.4.16). Catalysed by GTP cyclohydrolase IA: folE.
(3) 2,5-Diaminopyrimidine nucleoside triphosphate <=> 2,5-Diamino-6-(5'-triphosphoryl-3',4'-trihydroxy-2'-oxopentyl)-amino-4-oxopyrimidine (R05048, EC 3.5.4.16). Catalysed by GTP cyclohydrolase IA: folE.
(4) 2,5-Diamino-6-(5'-triphosphoryl-3',4'-trihydroxy-2'-oxopentyl)-amino-4-oxopyrimidine => 7,8-Dihydroneopterin 3'-triphosphate. 7,8-Dihydroneopterin 3'-triphosphate + H2O <=> 2,5-Diamino-6-(5'-triphosphoryl-3',4'-trihydroxy-2'-oxopentyl)-amino-4-oxopyrimidine (R04639, EC 3.5.4.16). Catalysed by GTP cyclohydrolase IA: folE.
(5) 7,8-Dihydroneopterin 3'-triphosphate => Dihydroneopterin phosphate. Reaction R04638. No gene is listed for this step.
(6) Dihydroneopterin phosphate => 7,8-Dihydroneopterin. Reaction R04621. No gene is listed for this step.
Alternative to steps 5-6: 7,8-Dihydroneopterin 3'-triphosphate => 7,8-Dihydroneopterin. 7,8-Dihydroneopterin 3'-triphosphate + 3 H2O <=> 7,8-Dihydroneopterin + 3 Orthophosphate (R04620, EC 3.1.3.1). Catalysed by alkaline phosphatase D: D1815_09590, D1815_12705.
(7) 7,8-Dihydroneopterin => 6-(Hydroxymethyl)-7,8-dihydropterin. 7,8-Dihydroneopterin <=> Glycolaldehyde + 6-(Hydroxymethyl)-7,8-dihydropterin (R03504, EC 4.1.2.25). Catalysed by 7,8-dihydroneopterin aldolase/epimerase/oxygenase: folB (D1815_16665).
(8) 6-(Hydroxymethyl)-7,8-dihydropterin => 6-Hydroxymethyl-7,8-dihydropterin diphosphate. Reaction R03503. No gene is listed for this step.
(9) From the product of step 7: 6-(Hydroxymethyl)-7,8-dihydropterin => Dihydropteroate. 6-(Hydroxymethyl)-7,8-dihydropterin + 4-Aminobenzoate <=> Dihydropteroate + H2O (R03066, EC 2.5.1.15). Catalysed by dihydropteroate synthase: folP (D1815_11485).
(10) From the product of step 8: 6-Hydroxymethyl-7,8-dihydropterin diphosphate => Dihydropteroate. 6-Hydroxymethyl-7,8-dihydropterin diphosphate + 4-Aminobenzoate <=> Diphosphate + Dihydropteroate (R03067, EC 2.5.1.15). Catalysed by dihydropteroate synthase: folP.
(11) Dihydropteroate => Dihydrofolate. ATP + Dihydropteroate + L-Glutamate <=> ADP + Orthophosphate + Dihydrofolate (R02237, EC 6.3.2.12, 6.3.2.17). Catalysed by dihydrofolate synthase / folylpolyglutamate synthase: D1815_12515.
(12) Dihydrofolate <=> Tetrahydrofolate. Tetrahydrofolate + NAD+ <=> Dihydrofolate + NADH + H+ (R00936, EC 1.5.1.3). Catalysed by dihydrofolate reductase: D1815_20285. Alternatively: Tetrahydrofolate + NADP+ <=> Dihydrofolate + NADPH + H+ (R00939, EC 1.5.1.3). Catalysed by dihydrofolate reductase: D1815_20285.

Reaction sequence 3 (genes listed for only part of it)
(1) GTP => Formamidopyrimidine nucleoside triphosphate. Reaction R00428 (folE), as in step 1 of reaction sequence 2.
(2) Formamidopyrimidine nucleoside triphosphate => 2,5-Diaminopyrimidine nucleoside triphosphate. Reaction R05046 (folE), as in step 2 of reaction sequence 2.
(3) 2,5-Diaminopyrimidine nucleoside triphosphate => 2,5-Diamino-6-(5'-triphosphoryl-3',4'-trihydroxy-2'-oxopentyl)-amino-4-oxopyrimidine. Reaction R05048 (folE), as in step 3 of reaction sequence 2.
(4) 2,5-Diamino-6-(5'-triphosphoryl-3',4'-trihydroxy-2'-oxopentyl)-amino-4-oxopyrimidine => 7,8-Dihydroneopterin 3'-triphosphate. Reaction R04639 (folE), as in step 4 of reaction sequence 2.
(5) 7,8-Dihydroneopterin 3'-triphosphate => 6-Carboxy-5,6,7,8-tetrahydropterin. 7,8-Dihydroneopterin 3'-triphosphate + H2O <=> 6-Carboxy-5,6,7,8-tetrahydropterin + Acetaldehyde + Triphosphate (R09959, EC 4.1.2.50). Catalysed by 6-pyruvoyltetrahydropterin/6-carboxytetrahydropterin synthase: D1815_15840, D1815_22700.
(6) 6-Carboxy-5,6,7,8-tetrahydropterin => 7-Carboxy-7-carbaguanine. 6-Carboxy-5,6,7,8-tetrahydropterin <=> 7-Carboxy-7-carbaguanine + Ammonia (R10002, EC 4.3.99.3). Catalysed by 7-carboxy-7-deazaguanine synthase: D1815_22205.
(7) 7-Carboxy-7-carbaguanine => 7-Cyano-7-carbaguanine. Reaction R09978. No gene is listed for this step.
(8) 7-Cyano-7-carbaguanine => 7-Aminomethyl-7-carbaguanine. Reaction R07605. No gene is listed for this step.

Further reactions
GTP => 2,5-Diamino-6-(5-phospho-D-ribosylamino)pyrimidin-4(3H)-one. GTP + 4 H2O <=> Formate + 2,5-Diamino-6-(5-phospho-D-ribosylamino)pyrimidin-4(3H)-one + 2 Orthophosphate (R00425, EC 3.5.4.25). Catalysed by 3,4-dihydroxy 2-butanone 4-phosphate synthase / GTP cyclohydrolase II: ribB (D1815_07690).
7,8-Dihydroneopterin 3'-triphosphate => 6-Pyruvoyltetrahydropterin. 7,8-Dihydroneopterin 3'-triphosphate <=> 6-Pyruvoyltetrahydropterin + Triphosphate (R04286, EC 4.2.3.12). Catalysed by 6-pyruvoyltetrahydropterin/6-carboxytetrahydropterin synthase: D1815_15840, D1815_22700.
7,8-Dihydroneopterin => 7,8-Dihydroxanthopterin. 7,8-Dihydroneopterin + Oxygen <=> 7,8-Dihydroxanthopterin + Formate + Glycolaldehyde (R11037, EC 1.13.11.81). Catalysed by 7,8-dihydroneopterin aldolase/epimerase/oxygenase: folB.
7,8-Dihydroneopterin <=> 7,8-Dihydromonapterin (R11073, EC 5.1.99.8). Catalysed by 7,8-dihydroneopterin aldolase/epimerase/oxygenase: folB.
Dihydrofolate <=> Folate. Dihydrofolate + NAD+ <=> Folate + NADH + H+ (R02235, EC 1.5.1.3). Catalysed by dihydrofolate reductase: D1815_20285.
Folate => Tetrahydrofolate. Tetrahydrofolate + 2 NAD+ <=> Folate + 2 NADH + 2 H+ (R00937, EC 1.5.1.3). Catalysed by dihydrofolate reductase: D1815_20285.
Tetrahydrofolate <=> THF-L-glutamate. ATP + Tetrahydrofolate + L-Glutamate <=> ADP + Orthophosphate + THF-L-glutamate (R00942, EC 6.3.2.17). Catalysed by dihydrofolate synthase / folylpolyglutamate synthase: D1815_12515.
Folate => Tetrahydrofolate. Tetrahydrofolate + 2 NADP+ <=> Folate + 2 NADPH + 2 H+ (R00940, EC 1.5.1.3). Catalysed by dihydrofolate reductase: D1815_20285.
Dihydrofolate <=> Folate. Dihydrofolate + NADP+ <=> Folate + NADPH + H+ (R02236, EC 1.5.1.3). Catalysed by dihydrofolate reductase: D1815_20285.
Tetrahydrobiopterin => 4a-Hydroxytetrahydrobiopterin. L-Phenylalanine + Tetrahydrobiopterin + Oxygen <=> L-Tyrosine + 4a-Hydroxytetrahydrobiopterin (R07211, EC 1.14.16.1). Catalysed by phenylalanine-4-hydroxylase: D1815_13300.
4a-Hydroxytetrahydrobiopterin => Dihydrobiopterin. 4a-Hydroxytetrahydrobiopterin <=> Dihydrobiopterin + H2O (R04734, EC 4.2.1.96). Catalysed by 4a-hydroxytetrahydrobiopterin dehydratase: D1815_07185.
7,8-Dihydrobiopterin => Tetrahydrobiopterin. Tetrahydrobiopterin + NADP+ <=> 7,8-Dihydrobiopterin + NADPH + H+ (R11765, EC 1.5.1.3). Catalysed by dihydrofolate reductase: D1815_20285.
Molybdoenzyme molybdenum cofactor => Guanylyl molybdenum cofactor. Molybdoenzyme molybdenum cofactor + GTP <=> Guanylyl molybdenum cofactor + Diphosphate (R11581, EC 2.7.7.77). Catalysed by molybdenum cofactor guanylyltransferase: D1815_09055.
Chorismate => 4-Amino-4-deoxychorismate. Chorismate + L-Glutamine <=> 4-Amino-4-deoxychorismate + L-Glutamate (R01716, EC 2.6.1.85). Catalysed by para-aminobenzoate synthetase component I: pabB (D1815_09365).
THF-polyglutamate <=> THF-polyglutamate. ATP + THF-polyglutamate(n) + L-Glutamate <=> ADP + Orthophosphate + THF-polyglutamate(n+1) (R04241, EC 6.3.2.17). Catalysed by dihydrofolate synthase / folylpolyglutamate synthase: D1815_12515.

This pathway is Folate biosynthesis - Aquimarina sp. AD1.
KEGG pathway aqa00790
Class: Metabolism > Metabolism of cofactors and vitamins

Modules complete in this genome
Molybdenum cofactor biosynthesis, GTP => molybdenum cofactor (M00880)
